Nostoc-punctiforme (paromita98/RECONSTRUCTION-OF-GENOME-SCALE-METABOLIC-MODEL): L-lysine degradation I
Organism: Nostoc punctiforme
8 reactions and 11 genes.

1. L-lysine carboxy-lyase (cadaverine-forming), EC 4.1.1.18
   H+ + L-Lysine => CO2 + Cadaverine  (cytosol)

2. 3-aminopropanal:NAD+ oxidoreductase, EC 1.2.1.3, 1.1.1.70
   2 H+ + NADH + beta-Alanine <=> H2O + NAD + 3-Aminopropanal  (cytosol)
   Genes: NC_010628_1_1438406_1439881 or NC_010628_1_6551287_6552795 or NC_010628_1_981508_982773

3. putrescine:2-oxoglutarate aminotransferase, EC 2.6.1.82
   2-Oxoglutarate + Putrescine => L-Glutamate + 4-Aminobutanal  (cytosol)
   Genes: NC_010628_1_2377474_2378652 or NC_010628_1_6144831_6143620

4. 5-Aminopentanoate:2-oxoglutarate aminotransferase, EC 2.6.1.48
   2-Oxoglutarate + 5-Aminopentanoate <=> L-Glutamate + 5-Oxopentanoate  (cytosol)
   Genes: NC_010628_1_2377417_2378664 or NC_010628_1_6144771_6143614

5. glutarate-semialdehyde:NAD+ oxidoreductase, EC 1.2.1.20
   H2O + NAD + 5-Oxopentanoate <=> 2 H+ + NADH + Glutarate  (cytosol)
   Genes: NC_010628_1_1438421_1439863 or NC_010628_1_4071061_4069730 or NC_010628_1_5750450_5749086 or NC_010628_1_6551287_6552795

6. 4-aminobutanal:NAD+ 1-oxidoreductase, EC 1.2.1.3, 1.1.1.70
   H2O + NAD + 4-Aminobutanal => 2 H+ + NADH + GABA  (cytosol)
   Genes: NC_010628_1_1438439_1439884 or NC_010628_1_6551287_6552795 or NC_010628_1_981508_982773

7. rxn05118, EC 2.6.1.82
   4-Aminobutanal <=> H2O + 1-Pyrroline  (cytosol)
   Genes: NC_010628_1_2377474_2378652 or NC_010628_1_6144831_6143620

8. 1-pyrroline dehydrogenase, EC 1.2.1.19, 1.5.1.35
   2 H2O + NAD + 1-Pyrroline => 2 H+ + NADH + GABA  (cytosol)

Genes: NC_010628_1_1438406_1439881, NC_010628_1_6551287_6552795, NC_010628_1_981508_982773, NC_010628_1_2377474_2378652, NC_010628_1_6144831_6143620, NC_010628_1_2377417_2378664, NC_010628_1_6144771_6143614, NC_010628_1_1438421_1439863, NC_010628_1_4071061_4069730, NC_010628_1_5750450_5749086, NC_010628_1_1438439_1439884